lipoate biosynthesis and incorporation II in an organism or community that the file does not name
Subsystem of output (mishakula-group/BioEMMA_article), a genome-scale metabolic model of an organism or community that the file does not name. It holds 3 reactions and 1 gene.

1. ATP:lipoate adenylyltransferase (rxn07584_c0), EC 6.3.1.20
   ATP + Lipoate => PPi + Lipoyl-AMP  (cytosol)
   Genes: BJKHBEAE_02293

2. rxn07585 (rxn07585_c0), EC 6.3.1.20
   Apoprotein + Lipoyl-AMP => 2 H+ + AMP + Protein N6-(lipoyl)lysine  (cytosol)
   Genes: BJKHBEAE_02293

3. ATP:lipoate adenylyltransferase (rxn15699_c0), EC 6.3.1.20
   ATP + (R)-Lipoic acid => PPi + Lipoyl-AMP  (cytosol)
   Genes: BJKHBEAE_02293